AGORA2 Salmonella enterica subsp enterica serovar Agona str 63 H 87: Heme synthesis
Organism: Salmonella enterica subsp enterica serovar Agona str 63 H 87
9 reactions and 11 genes.

- Fe2+ + Protoporphyrin -> 2 H+ + Protoheme in the cytosol. Ferrochelatase, Cytosol, encoded by SA63_RS05065. MetaNetX MNXR70157.
- Farnesyl diphosphate + H2O + Protoheme -> Heme O + Diphosphate in the cytosol. Heme O synthase (EC 2.5.1.-), encoded by SA63_RS05310. MetaNetX MNXR83103.
- L-Glutamate 1-semialdehyde <-> 5-Amino-4-oxopentanoate in the cytosol. glutamate-1-semialdehyde aminotransferase (EC 5.4.3.8), encoded by SA63_RS04210. MetaNetX MNXR2422.
- 2 5-Amino-4-oxopentanoate -> 2 H2O + H+ + Porphobilinogen in the cytosol. Porphobilinogen Synthase (EC 4.2.1.24), encoded by SA63_RS05645. Rhea 24067; KEGG R00036; MetaNetX MNXR103095.
- H2O + 4 Porphobilinogen -> Hydroxymethylbilane + 4 Ammonium in the cytosol. Hydroxymethylbilane Synthase (EC 2.5.1.61, 4.3.1.8), encoded by SA63_RS21590. Rhea 13188; KEGG R00084; MetaNetX MNXR100658.
- Hydroxymethylbilane -> H2O + Uroporphyrinogen III in the cytosol. Uroporphyrinogen-Iii Synthase (EC 4.2.1.75), encoded by (SA63_RS21585 or WP_000025495.1) or (SA63_RS05655 or WP_000107078.1). KEGG R03165; MetaNetX MNXR105139.
- 4 H+ + Uroporphyrinogen III -> 4 CO2 + Coproporphyrinogen III in the cytosol. Uroporphyrinogen Decarboxylase (Uroporphyrinogen Iii) (EC 4.1.1.37), encoded by SA63_RS12845. KEGG R03197; MetaNetX MNXR105140.
- Coproporphyrinogen III + 2 H+ + O2 -> 2 CO2 + 2 H2O + Protoporphyrinogen IX in the cytosol. Coproporphyrinogen Oxidase (O2 Required) (EC 1.3.3.3), encoded by SA63_RS12405. Rhea 18260; KEGG R03220; MetaNetX MNXR96880.
- UroporphyrinogenI + 4 H+ -> 4 CO2 + Coproporphyrinogen I in the cytosol. uroporphyrinogen decarboxylase (uroporphyrinogen I) (EC 4.1.1.37), encoded by SA63_RS12845. MetaNetX MNXR5289.